A KEGG organism pathway
Organism: Chlamydia trachomatis RC-J/966 (Prokaryotes > Bacteria > Chlamydiota > Chlamydia)
The steps and any description are KEGG's general ones. This genome's genes are matched to them by orthology.

## Reaction sequence 1 (genes listed for only part of it)
1. UDP-N-acetyl-alpha-D-glucosamine => UDP-3-O-(3-hydroxytetradecanoyl)-N-acetylglucosamine. (3R)-3-Hydroxytetradecanoyl-[acyl-carrier protein] + UDP-N-acetyl-alpha-D-glucosamine <=> Acyl-carrier protein + UDP-3-O-(3-hydroxytetradecanoyl)-N-acetylglucosamine (R04567, EC 2.3.1.129). Catalysed by UDP-N-acetylglucosamine acyltransferase: CTRC966_02800.
2. UDP-3-O-(3-hydroxytetradecanoyl)-N-acetylglucosamine => UDP-3-O-(3-hydroxytetradecanoyl)-D-glucosamine. UDP-3-O-(3-hydroxytetradecanoyl)-N-acetylglucosamine + H2O <=> UDP-3-O-(3-hydroxytetradecanoyl)-D-glucosamine + Acetate (R04587, EC 3.5.1.108). Catalysed by UDP-3-O-[3-hydroxymyristoyl] N-acetylglucosamine deacetylase: lpxC (CTRC966_02810).
3. UDP-3-O-(3-hydroxytetradecanoyl)-D-glucosamine => UDP-2,3-bis(3-hydroxytetradecanoyl)glucosamine. UDP-3-O-(3-hydroxytetradecanoyl)-D-glucosamine + (3R)-3-Hydroxytetradecanoyl-[acyl-carrier protein] <=> UDP-2,3-bis(3-hydroxytetradecanoyl)glucosamine + Acyl-carrier protein (R04550, EC 2.3.1.191). Catalysed by UDP-3-O-[3-hydroxymyristoyl] glucosamine N-acyltransferase: lpxD (CTRC966_01260).
4. UDP-2,3-bis(3-hydroxytetradecanoyl)glucosamine => Lipid X. Reaction R04549. No gene is listed for this step.
5. UDP-2,3-bis(3-hydroxytetradecanoyl)glucosamine + Lipid X => Lipid A disaccharide. UDP-2,3-bis(3-hydroxytetradecanoyl)glucosamine + Lipid X <=> UDP + Lipid A disaccharide (R04606, EC 2.4.1.182). Catalysed by lipid-A-disaccharide synthase: lpxB (CTRC966_02145).
6. Lipid A disaccharide => 2,3,2'3'-Tetrakis(3-hydroxytetradecanoyl)-D-glucosaminyl-1,6-beta-D-glucosamine 1,4'-bisphosphate. ATP + Lipid A disaccharide <=> ADP + 2,3,2'3'-Tetrakis(3-hydroxytetradecanoyl)-D-glucosaminyl-1,6-beta-D-glucosamine 1,4'-bisphosphate (R04657, EC 2.7.1.130). Catalysed by tetraacyldisaccharide 4'-kinase: lpxK (CTRC966_02100).
7. 2,3,2'3'-Tetrakis(3-hydroxytetradecanoyl)-D-glucosaminyl-1,6-beta-D-glucosamine 1,4'-bisphosphate => 3-Deoxy-D-manno-octulosonyl-lipid IV(A). 2,3,2'3'-Tetrakis(3-hydroxytetradecanoyl)-D-glucosaminyl-1,6-beta-D-glucosamine 1,4'-bisphosphate + CMP-3-deoxy-D-manno-octulosonate <=> 3-Deoxy-D-manno-octulosonyl-lipid IV(A) + CMP (R04658, EC 2.4.99.12). Catalysed by 3-deoxy-D-manno-octulosonic-acid transferase: CTRC966_01080.
8. 3-Deoxy-D-manno-octulosonyl-lipid IV(A) => KDO2-lipid IVA. 3-Deoxy-D-manno-octulosonyl-lipid IV(A) + CMP-3-deoxy-D-manno-octulosonate <=> KDO2-lipid IVA + CMP (R05074, EC 2.4.99.13). Catalysed by 3-deoxy-D-manno-octulosonic-acid transferase: CTRC966_01080.
9. KDO2-lipid IVA => Lauroyl-KDO2-lipid IV(A). Dodecanoyl-[acyl-carrier protein] + KDO2-lipid IVA <=> Lauroyl-KDO2-lipid IV(A) + Acyl-carrier protein (R05146, EC 2.3.1.241). Catalysed by Kdo2-lipid IVA lauroyltransferase/acyltransferase: CTRC966_00060.
10. Lauroyl-KDO2-lipid IV(A) => KDO2-lipid A. Reaction R05075. No gene is listed for this step.

## Further reactions
D-Arabinose 5-phosphate => 3-Deoxy-D-manno-octulosonate 8-phosphate. 3-Deoxy-D-manno-octulosonate 8-phosphate + Orthophosphate <=> Phosphoenolpyruvate + D-Arabinose 5-phosphate + H2O (R03254, EC 2.5.1.55). Catalysed by 2-dehydro-3-deoxyphosphooctonate aldolase (KDO 8-P synthase): CTRC966_03460.
3-Deoxy-D-manno-octulosonate => CMP-3-deoxy-D-manno-octulosonate. CTP + 3-Deoxy-D-manno-octulosonate <=> Diphosphate + CMP-3-deoxy-D-manno-octulosonate (R03351, EC 2.7.7.38). Catalysed by 3-deoxy-manno-octulosonate cytidylyltransferase (CMP-KDO synthetase): CTRC966_00950.
Octadecanoyl-[acyl-carrier protein] + H. pylori KDO2-lipid IVA <=> Stearoyl-KDO2-lipid IVA + Acyl-carrier protein (R12193, EC 2.3.1.-). Catalysed by Kdo2-lipid IVA lauroyltransferase/acyltransferase: CTRC966_00060.
D-Arabinose 5-phosphate <=> D-Ribulose 5-phosphate (R01530, EC 5.3.1.13). Catalysed by arabinose-5-phosphate isomerase: CTRC966_02080.
3-Deoxy-D-manno-octulosonyl-lipid IV(A) + CMP-3-deoxy-D-manno-octulosonate <=> Di[3-deoxy-D-manno-octulosonyl]-lipid IV(A) + CMP (R06285, EC 2.4.99.13). Catalysed by 3-deoxy-D-manno-octulosonic-acid transferase: CTRC966_01080.

Name of this pathway: Lipopolysaccharide biosynthesis - Chlamydia trachomatis RC-J/966
KEGG pathway ctmj00540
Class: Metabolism > Glycan biosynthesis and metabolism
